Purine metabolism in Streptococcus gallolyticus subsp. gallolyticus ATCC 43143
Subsystem of KBase model GCF_000270145.1, a genome-scale metabolic model of Streptococcus gallolyticus subsp. gallolyticus ATCC 43143. It holds 48 reactions and 36 genes.
The model file names no subsystems; reactions are grouped by the subsystem or pathway that their identifiers have in BiGG, VMH, KEGG or MetaCyc, so a group may be only a fragment of its pathway.

1. guanosine-3',5'-bis(diphosphate) 3'-diphosphohydrolase (rxn00242_c0), EC 3.1.7.2
   H2O + Guanosine 3',5'-bis(diphosphate) → PPi + GDP  (cytosol)
   Genes: SGGB_RS04345
   KEGG R00336

2. ATP:AMP phosphotransferase (rxn00097_c0), EC 2.7.4.3
   ATP + AMP + H+ ⇌ 2 ADP  (cytosol)
   Genes: SGGB_RS00470
   KEGG R00127

3. 1-(5-Phospho-D-ribosyl)-5-amino-4-imidazolecarboxylate carboxy-lyase (rxn02938_c0), EC 4.1.1.21
   H+ + 5'-Phosphoribosyl-4-carboxy-5-aminoimidazole → CO2 + AIR  (cytosol)
   Genes: (SGGB_RS00275 and SGGB_RS00280) or SGGB_RS00280 or SGGB_RS00275
   KEGG R04209

4. 2-(Formamido)-N1-(5-phosphoribosyl)acetamidine cyclo-ligase (ADP-forming) (rxn02937_c0), EC 6.3.3.1
   ATP + 5'-Phosphoribosylformylglycinamidine ⇌ ADP + Phosphate + H+ + AIR  (cytosol)
   Genes: SGGB_RS00245
   KEGG R04208

5. 2'-Deoxyguanosine 5'-triphosphate:oxydized-thioredoxin 2'-oxidoreductase (rxn05234_c0), EC 1.17.4.2
   GTP + trdrd → H2O + dGTP + trdox  (cytosol)
   Genes: SGGB_RS11280
   KEGG R02020

6. dGTP triphosphohydrolase (rxn01352_c0), EC 3.1.5.1
   H2O + dGTP ⇌ Deoxyguanosine + Triphosphate  (cytosol)
   Genes: SGGB_RS07715
   KEGG R01856

7. ATP:deoxyguanosine 5'-phosphotransferase (rxn01444_c0), EC 2.7.1.113
   ATP + Deoxyguanosine ⇌ ADP + H+ + dGMP  (cytosol)
   Genes: SGGB_RS02750
   KEGG R01967

8. ATP:(d)GMP phosphotransferase (rxn01509_c0), EC 2.7.4.12, 2.7.4.8
   ATP + H+ + dGMP ⇌ ADP + dGDP  (cytosol)
   Genes: SGGB_RS02560
   KEGG R02090

9. ATP:dGDP phosphotransferase (rxn01353_c0), EC 2.7.4.6
   ATP + dGDP ⇌ ADP + dGTP  (cytosol)
   Genes: SGGB_RS07380
   KEGG R01857

10. Deoxyguanosine:orthophosphate ribosyltransferase (rxn01446_c0), EC 2.4.2.1, 2.4.2.4
   Phosphate + Deoxyguanosine ⇌ Guanine + deoxyribose-1-phosphate  (cytosol)
   Genes: SGGB_RS00270 and SGGB_RS04880 and SGGB_RS04865
   KEGG R01969

11. guanosine:phosphate alpha-D-ribosyltransferase (rxn01548_c0), EC 2.4.2.1, 2.4.2.15
   Phosphate + Guanosine ⇌ Guanine + Ribose 1-phosphate  (cytosol)
   Genes: SGGB_RS00270 and SGGB_RS04880 and SGGB_RS04865
   KEGG R02147

12. GMP:diphosphate 5-phospho-alpha-D-ribosyltransferase (rxn00915_c0), EC 2.4.2.22, 2.4.2.7, 2.4.2.8
   PRPP + Guanine → PPi + H+ + GMP  (cytosol)
   Genes: SGGB_RS00075
   KEGG R01229

13. inosine-5'-phosphate:NADP+ oxidoreductase (aminating) (rxn00837_c0), EC 1.6.6.8, 1.7.1.7
   NADPH + 2 H+ + GMP → NADP + NH3 + IMP  (cytosol)
   Genes: SGGB_RS05320
   KEGG R01134

14. IMP:L-aspartate ligase (GDP-forming) (rxn00838_c0), EC 6.3.4.4
   GTP + L-Aspartate + IMP → Phosphate + GDP + 2 H+ + Adenylosuccinate  (cytosol)
   Genes: SGGB_RS10780
   KEGG R01135

15. N6-(1,2-dicarboxyethyl)AMP AMP-lyase (fumarate-forming) (rxn00800_c0), EC 4.3.2.2
   Adenylosuccinate ⇌ AMP + Fumarate  (cytosol)
   Genes: SGGB_RS00290
   KEGG R01083

16. 1-(5'-Phosphoribosyl)-5-amino-4-(N-succinocarboxamide)-imidazole AMP-lyase (rxn03136_c0), EC 4.3.2.2
   SAICAR ⇌ H+ + Fumarate + AICAR  (cytosol)
   Genes: SGGB_RS00290
   KEGG R04559

17. 10-Formyltetrahydrofolate:5'-phosphoribosyl-5-amino-4-imidazolecarboxamide formyltransferase (rxn03137_c0), EC 2.1.2.3
   10-Formyltetrahydrofolate + AICAR ⇌ Tetrahydrofolate + FAICAR  (cytosol)
   Genes: SGGB_RS00260
   KEGG R04560

18. 10-Formyltetrahydrofolate:5'-phosphoribosylglycinamide formyltransferase (rxn03004_c0), EC 2.1.2.2
   10-Formyltetrahydrofolate + GAR ⇌ H+ + Tetrahydrofolate + N-Formyl-GAR  (cytosol)
   Genes: SGGB_RS00250
   KEGG R04325

19. 5'-Phosphoribosylformylglycinamide:L-glutamine amido-ligase (ADP-forming) (rxn03084_c0), EC 6.3.5.3
   H2O + ATP + L-Glutamine + N-Formyl-GAR → ADP + Phosphate + L-Glutamate + H+ + 5'-Phosphoribosylformylglycinamidine  (cytosol)
   Genes: SGGB_RS00235
   KEGG R04463

20. IMP 1,2-hydrolase (decyclizing) (rxn00832_c0), EC 2.1.2.3, 3.5.4.10
   H2O + IMP ⇌ FAICAR  (cytosol)
   Genes: SGGB_RS00260
   KEGG R01127

21. IMP:NAD+ oxidoreductase (rxn00834_c0), EC 1.1.1.205
   H2O + NAD + IMP ⇌ NADH + H+ + XMP  (cytosol)
   Genes: SGGB_RS11645
   KEGG R01130

22. Xanthosine-5'-phosphate:L-glutamine amido-ligase (AMP-forming) (rxn00917_c0), EC 6.3.5.2
   H2O + ATP + L-Glutamine + XMP → PPi + AMP + L-Glutamate + 3 H+ + GMP  (cytosol)
   KEGG R01231

23. ATP:GMP phosphotransferase (rxn00239_c0), EC 2.7.4.8
   ATP + H+ + GMP ⇌ ADP + GDP  (cytosol)
   Genes: SGGB_RS02560
   KEGG R00332

24. inosine:phosphate alpha-D-ribosyltransferase (rxn01358_c0), EC 2.4.2.1, 2.4.2.15
   Phosphate + Inosine ⇌ HYXN + Ribose 1-phosphate  (cytosol)
   Genes: SGGB_RS04865 and SGGB_RS04880 and SGGB_RS00270
   KEGG R01863

25. IMP:diphosphate phospho-D-ribosyltransferase (rxn00836_c0), EC 2.4.2.8
   PRPP + HYXN → PPi + H+ + IMP  (cytosol)
   Genes: SGGB_RS00075
   KEGG R01132

26. Deoxyinosine:orthophosphate ribosyltransferase (rxn01985_c0), EC 2.4.2.1, 2.4.2.4
   Phosphate + Deoxyinosine ⇌ HYXN + deoxyribose-1-phosphate  (cytosol)
   Genes: SGGB_RS00270 and SGGB_RS04880 and SGGB_RS04865
   KEGG R02748

27. Deoxyadenosine:orthophosphate ribosyltransferase (rxn01859_c0), EC 2.4.2.1
   Phosphate + Deoxyadenosine ⇌ Adenine + deoxyribose-1-phosphate  (cytosol)
   Genes: SGGB_RS04865 and SGGB_RS04880 and SGGB_RS00270
   KEGG R02557

28. AMP:diphosphate phospho-D-ribosyltransferase (rxn00139_c0), EC 2.4.2.7, 2.4.2.8
   PRPP + Adenine → PPi + AMP + H+  (cytosol)
   Genes: SGGB_RS04295
   KEGG R00190

29. Adenosine:phosphate alpha-D-ribosyltransferase (rxn01138_c0), EC 2.4.2.1
   Phosphate + Adenosine ⇌ Adenine + Ribose 1-phosphate  (cytosol)
   Genes: SGGB_RS00270 and SGGB_RS04880 and SGGB_RS04865
   KEGG R01561

30. Xanthosine:orthophosphate ribosyltransferase (rxn01649_c0), EC 2.4.2.-, 2.4.2.1
   Phosphate + Xanthosine ⇌ XAN + Ribose 1-phosphate  (cytosol)
   Genes: SGGB_RS00270 and SGGB_RS04880 and SGGB_RS04865
   KEGG R02297

31. XMP:pyrophosphate phosphoribosyltransferase (rxn01544_c0), EC 2.4.2.22, 2.4.2.8
   PRPP + XAN → PPi + H+ + XMP  (cytosol)
   Genes: SGGB_RS00075 or SGGB_RS05340
   KEGG R02142

32. rxn04457 (rxn04457_c0)
   5-Hydroxy-2-oxo-4-ureido-2,5-dihydro-1H-imidazole-5-carboxylate → CO2 + (R)-Allantoin  (cytosol)
   KEGG R06605

33. 5-phosphoribosylamine:diphosphate phospho-alpha-D-ribosyltransferase (glutamate-amidating) (rxn00790_c0), EC 2.4.2.14
   H2O + L-Glutamine + PRPP → PPi + L-Glutamate + H+ + 5-Phosphoribosylamine  (cytosol)
   Genes: SGGB_RS00240
   KEGG R01072

34. 5-Phospho-D-ribosylamine:glycine ligase (ADP-forming) (rxn02895_c0), EC 6.3.4.13
   ATP + Glycine + 5-Phosphoribosylamine → ADP + Phosphate + H+ + GAR  (cytosol)
   Genes: SGGB_RS00265
   KEGG R04144

35. ATP:GDP phosphotransferase (rxn00237_c0), EC 2.7.4.6
   ATP + GDP ⇌ ADP + GTP  (cytosol)
   Genes: SGGB_RS07380
   KEGG R00330

36. 1-(5-Phosphoribosyl)-5-amino-4-carboxyimidazole:L-aspartate ligase (ADP-forming) (rxn03147_c0), EC 6.3.2.6
   ATP + L-Aspartate + 5'-Phosphoribosyl-4-carboxy-5-aminoimidazole → ADP + Phosphate + H+ + SAICAR  (cytosol)
   Genes: SGGB_RS00230
   KEGG R04591

37. ATP:IDP phosphotransferase (rxn00515_c0), EC 2.7.4.6
   ATP + IDP ⇌ ADP + ITP  (cytosol)
   Genes: SGGB_RS07380
   KEGG R00722

38. ADPribose ribophosphohydrolase (rxn00775_c0), EC 3.6.1.-, 3.6.1.13, 3.6.1.21
   H2O + ADPribose → AMP + 2 H+ + ribose-5-phosphate  (cytosol)
   Genes: SGGB_RS08745 and SGGB_RS07430
   KEGG R01054_C00117xC03736

39. ATP:deoxyadenosine 5'-phosphotransferase (rxn01508_c0), EC 2.7.1.76
   ATP + Deoxyadenosine ⇌ ADP + H+ + dAMP  (cytosol)
   Genes: SGGB_RS02750
   KEGG R02089

40. ATP:dAMP phosphotransferase (rxn01127_c0), EC 2.7.4.11, 2.7.4.3
   ATP + H+ + dAMP ⇌ ADP + dADP  (cytosol)
   Genes: SGGB_RS00470
   KEGG R01547

41. ATP:dADP phosphotransferase (rxn00839_c0), EC 2.7.4.6
   ATP + dADP ⇌ ADP + dATP  (cytosol)
   Genes: SGGB_RS07380
   KEGG R01137

42. 2'-Deoxyadenosine 5'-diphosphate:oxidized-thioredoxin 2'-oxidoreductase (rxn05231_c0), EC 1.17.4.1
   ADP + trdrd → H2O + dADP + trdox  (cytosol)
   Genes: SGGB_RS03715 and SGGB_RS01170 and SGGB_RS03720
   KEGG R02017

43. ATP:GTP 3'-diphosphotransferase (rxn00303_c0), EC 2.7.6.5
   ATP + GTP ⇌ AMP + 2 H+ + Guanosine 5'-triphosphate,3'-diphosphate  (cytosol)
   Genes: SGGB_RS01270 or (SGGB_RS06600 and SGGB_RS05270)
   KEGG R00429

44. ATP diphosphate-lyase (cyclizing; 3',5'-cyclic-AMP-forming) (rxn00065_c0), EC 4.6.1.1
   ATP → PPi + H+ + cAMP  (cytosol)
   Genes: SGGB_RS05265 or SGGB_RS05265
   KEGG R00089

45. 2'-Deoxyguanosine 5'-diphosphate:oxidized-thioredoxin 2'-oxidoreductase (rxn05233_c0), EC 1.17.4.1
   GDP + trdrd → H2O + dGDP + trdox  (cytosol)
   Genes: SGGB_RS03715 and SGGB_RS01170 and SGGB_RS03720
   KEGG R02019

46. Deoxyadenosine aminohydrolase (rxn01858_c0), EC 3.5.4.4
   H2O + H+ + Deoxyadenosine → NH3 + Deoxyinosine  (cytosol)
   Genes: SGGB_RS07610
   KEGG R02556

47. Adenosine aminohydrolase (rxn01137_c0), EC 3.5.4.4
   H2O + H+ + Adenosine → NH3 + Inosine  (cytosol)
   Genes: SGGB_RS07610
   KEGG R01560

48. 2'-Deoxyadenosine 5'-triphosphate:oxydized-thioredoxin 2'-oxidoreductase (rxn05232_c0), EC 1.17.4.2
   ATP + trdrd → H2O + dATP + trdox  (cytosol)
   Genes: SGGB_RS11280
   KEGG R02014

Genes: SGGB_RS00075, SGGB_RS04865, SGGB_RS04880, SGGB_RS00270, SGGB_RS00290, SGGB_RS04345, SGGB_RS05320, SGGB_RS00470, SGGB_RS00275, SGGB_RS00280, SGGB_RS11280, SGGB_RS02750, SGGB_RS04295, SGGB_RS00240, SGGB_RS07380, SGGB_RS10780, SGGB_RS07715, SGGB_RS02560, SGGB_RS00230, SGGB_RS05340, SGGB_RS00260, SGGB_RS08745, SGGB_RS07430, SGGB_RS00265, SGGB_RS03715, SGGB_RS01170, SGGB_RS03720, SGGB_RS01270, SGGB_RS06600, SGGB_RS05270, SGGB_RS05265, SGGB_RS00245, SGGB_RS11645, SGGB_RS00235, SGGB_RS00250, SGGB_RS07610